Pathway: Sulfur relay system - Shinella sp. XGS7
KEGG pathway shin04122
Organism: Shinella sp. XGS7 (Prokaryotes > Bacteria > Alphaproteobacteria > Shinella)
Derived from the reference map by orthology, which does not show that the pathway is active here.
Only part of this genome's gene assignments is listed here.
Class: Genetic Information Processing > Folding, sorting and degradation

Genes
- mnmA (LHJ69_02505): tRNA-uridine 2-sulfurtransferase [K00566; EC 2.8.1.13]
- LHJ69_11520: sulfurtransferase [K01011; EC 2.8.1.1, 2.8.1.2]
- thiS (LHJ69_00920): sulfur carrier protein [K03154]
- moaC (LHJ69_02775): cyclic pyranopterin monophosphate synthase [K03637; EC 4.6.1.17]
- moaA (LHJ69_19630): GTP 3',8-cyclase [K03639; EC 4.1.99.22]
- mog (LHJ69_17550): molybdopterin adenylyltransferase [K03831; EC 2.7.7.75]
- LHJ69_14960: sulfurtransferase TusA family protein [K04085; EC 2.8.1.-]
